One subsystem of Model Exported from COBRA Toolbox (emilpaulitz/PCM), a genome-scale metabolic model of an organism or community that the file does not name: 37 reactions and 12 genes.

- Lycopene => gamma-carotene in the chloroplast. carotenoid beta-end group lyase (decyclizing) (EC 5.5.1.19), no gene assigned.
- gamma-carotene => beta-Carotene in the chloroplast. carotenoid beta-end group lyase (decyclizing) (EC 5.5.1.19), no gene assigned.
- O2, oxygen + 2 H+, proton + 2 Reduced ferredoxin + beta-Carotene => H2O, water + 2 Oxidized ferredoxin + beta-Cryptoxanthin in the chloroplast. beta-carotene,reduced ferredoxin [iron-sulfur] cluster:oxygen 3-oxidoreductase (EC 1.14.15.24), encoded by ATSus_1_4G32810 or ATSus_1_5G51370.
- O2, oxygen + 2 H+, proton + 2 Reduced ferredoxin + alpha-Carotene <=> H2O, water + 2 Oxidized ferredoxin + Zeinoxanthin in the chloroplast. alpha-carotene,reduced ferredoxin [iron-sulfur] cluster:oxygen 3-oxidoreductase (EC 1.14.15.24), encoded by ATSus_1_4G32810 or ATSus_1_5G51370.
- O2, oxygen + H+, proton + [Reduced NADPH---hemoprotein reductase] + Zeinoxanthin <=> H2O, water + [Oxidized NADPH---hemoprotein reductase] + Lutein in the chloroplast. zeinoxanthin,[reduced NADPH---hemoprotein reductase]:oxygen oxidoreductase (3-hydroxylating) (EC 1.14.14.158), encoded by ATSus_1_3G48900.
- O2, oxygen + 2 H+, proton + 2 Reduced ferredoxin + Echinenone <=> H2O, water + 2 Oxidized ferredoxin + 3'-Hydroxyechinenone in the chloroplast. echinenone,reduced ferredoxin [iron-sulfur] cluster:oxygen 3-oxidoreductase (EC 1.14.15.24), encoded by ATSus_1_4G32810 or ATSus_1_5G51370.
- O2, oxygen + 2 H+, proton + 2 Reduced ferredoxin + Echinenone <=> H2O, water + 2 Oxidized ferredoxin + 3-Hydroxyechinenone in the chloroplast. echinenone,reduced ferredoxin [iron-sulfur] cluster:oxygen 3-oxidoreductase (EC 1.14.15.24), encoded by ATSus_1_4G32810 or ATSus_1_5G51370.
- O2, oxygen + 2 H+, proton + 2 Reduced ferredoxin + 3'-Hydroxyechinenone <=> H2O, water + 2 Oxidized ferredoxin + Adonixanthin in the chloroplast. 3'-hydroxyechinenone,reduced ferredoxin [iron-sulfur] cluster:oxygen 3-oxidoreductase (EC 1.14.15.24), encoded by ATSus_1_4G32810 or ATSus_1_5G51370.
- O2, oxygen + 2 H+, proton + 2 Reduced ferredoxin + 3-Hydroxyechinenone <=> H2O, water + 2 Oxidized ferredoxin + Adonixanthin in the chloroplast. 3-hydroxyechinenone,reduced ferredoxin [iron-sulfur] cluster:oxygen 3-oxidoreductase (EC 1.14.15.24), encoded by ATSus_1_4G32810 or ATSus_1_5G51370.
- O2, oxygen + H+, proton + [Reduced NADPH---hemoprotein reductase] + alpha-Carotene <=> H2O, water + [Oxidized NADPH---hemoprotein reductase] + alpha-Cryptoxanthin in the chloroplast. alpha-carotene,[reduced NADPH---hemoprotein reductase]:oxygen oxidoreductase (3-hydroxylating) (EC 1.14.14.158), encoded by ATSus_1_3G48900.
- O2, oxygen + 2 H+, proton + 2 Reduced ferredoxin + alpha-Cryptoxanthin <=> H2O, water + 2 Oxidized ferredoxin + Lutein in the chloroplast. alpha-cryptoxanthin,reduced ferredoxin [iron-sulfur] cluster:oxygen 3-oxidoreductase (EC 1.14.15.24), encoded by ATSus_1_4G32810 or ATSus_1_5G51370.
- O2, oxygen + 2 alpha-Zeacarotene <=> 2 H2O, water + 2 delta-Carotene in the chloroplast. rxn04770, no gene assigned. GPR unknown but connects the carotenoid metabolism
- delta-Carotene => alpha-Carotene in the chloroplast. carotenoid beta-end group lyase (decyclizing); 5.5.1.19, no gene assigned.
- delta-Carotene <=> epsilon-Carotene in the chloroplast. carotenoid psi-end group lyase (decyclizing); 5.5.1.18, encoded by At5g57030.
- NADPH + [Oxidized NADPH---hemoprotein reductase] <=> NADP+ + [Reduced NADPH---hemoprotein reductase] in the chloroplast. cytochrome P-450 reductase (EC 1.6.2.4), no gene assigned. Probably in the ER; noother way to reduce this compound was found
- O2, oxygen + 2 H+, proton + 2 Reduced ferredoxin + beta-Cryptoxanthin => H2O, water + 2 Oxidized ferredoxin + Zeaxanthin in the chloroplast. beta-cryptoxanthin,reduced ferredoxin [iron-sulfur] cluster:oxygen 3-oxidoreductase (EC 1.14.15.24), encoded by ATSus_1_4G32810 or ATSus_1_5G51370.
- O2, oxygen + 2 H+, proton + 2 Reduced ferredoxin + Zeaxanthin => H2O, water + 2 Oxidized ferredoxin + Antheraxanthin in the chloroplast. zeaxanthin,NADH:oxygen oxidoreductase (EC 1.14.15.21), encoded by ATSus_1_5G65640.
- O2, oxygen + 2 H+, proton + 2 Reduced ferredoxin + Antheraxanthin => H2O, water + 2 Oxidized ferredoxin + Violaxanthin in the chloroplast. zeaxanthin,NADH:oxygen oxidoreductase (EC 1.14.15.21), encoded by ATSus_1_5G65640.
- Ascorbate + Violaxanthin => H2O, water + Dehydroascorbate + Antheraxanthin in the chloroplast. violaxanthin:ascorbate oxidoreductase (EC 1.23.5.1), encoded by ATSus_1_1G17370.
- Ascorbate + Antheraxanthin => H2O, water + Dehydroascorbate + Zeaxanthin in the chloroplast. antheraxanthin:ascorbate oxidoreductase (EC 1.23.5.1), encoded by ATSus_1_1G17370.
- 2 O2, oxygen + 4 H+, proton + 4 Reduced ferredoxin + Zeaxanthin => 2 H2O, water + 4 Oxidized ferredoxin + Violaxanthin in the chloroplast. zeaxanthin,NADH:oxygen oxidoreductase (EC 1.14.15.21), encoded by ATSus_1_5G65640.
- 2 O2, oxygen + 4 H+, proton + 4 Reduced ferredoxin + beta-Carotene => 2 H2O, water + 4 Oxidized ferredoxin + Zeaxanthin in the chloroplast. beta-carotene,reduced ferredoxin [iron-sulfur] cluster:oxygen 3-oxidoreductase (EC 1.14.15.24), encoded by ATSus_1_4G32810 or ATSus_1_5G51370.
- Lycopene => delta-Carotene in the chloroplast. carotenoid psi-end group lyase (decyclizing); 5.5.1.18, encoded by ATSus_1_5G55690.
- 2 Geranylgeranyl_diphosphate <=> Diphosphate, Pyrophosphate + Prephytoene diphosphate in the chloroplast. geranylgeranyl-diphosphate:geranylgeranyl-diphosphate geranylgeranyltransferase (prephytoene-diphosphate-forming); 2.5.2.32 (EC 2.5.1.32, 2.5.1.148), encoded by ATSus_1_5G24820.
- Prephytoene diphosphate <=> Diphosphate, Pyrophosphate + 15-cis-Phytoene in the chloroplast. prephytoene diphosphate:geranylgeranyl-diphosphate geranylgeranyltransferase; 2.5.2.32 (EC 2.5.1.32), encoded by At5g17230.
- 15-cis-Phytoene + 2 Plastoquinone-9 => 2 Plastoquinol-9 + 9,15,9'-tricis-zeta-Carotene in the chloroplast. 15-cis-phytoene:plastoquinone oxidoreductase (EC 1.3.5.5), encoded by ATSus_1_4G21230.
- 9,15,9'-tricis-zeta-Carotene <=> 9,9'-dicis-zeta-Carotene in the chloroplast. 9,15,9'-tricis-zeta-carotene cis-trans-isomerase (EC 5.2.1.12), encoded by At1g10830.
- Quinone + 9,9'-dicis-zeta-Carotene <=> Hydroquinone + 7,9,9'-tricis-Neurosporene in the chloroplast. 9,9'-dicis-zeta-carotene:quinone oxidoreductase (EC 1.3.5.6), no gene assigned.
- Quinone + 7,9,9'-tricis-Neurosporene <=> Hydroquinone + 7,9,7',9'-tetracis-Lycopene in the chloroplast. 7,9,9'-tricis-neurosporene:quinone oxidoreductase (EC 1.3.5.6), no gene assigned.
- 15-cis-Phytoene + Plastoquinone-9 => Plastoquinol-9 + 15,9'-dicis-Phytofluene in the chloroplast. 15-cis-phytoene:plastoquinone oxidoreductase (EC 1.3.5.5), encoded by ATSus_1_4G21230.
- Plastoquinone-9 + 15,9'-dicis-Phytofluene => Plastoquinol-9 + 9,15,9'-tricis-zeta-Carotene in the chloroplast. 15,9'-dicis-phytofluene:plastoquinone oxidoreductase (EC 1.3.5.5), encoded by ATSus_1_4G21230.
- Prephytoene diphosphate => Diphosphate, Pyrophosphate + all-trans-Phytoene in the chloroplast. prephytoene diphosphate:geranylgeranyl-diphosphate geranylgeranyltransferase; 2.5.2.32 (EC 2.5.1.32), encoded by ATSus_1_5G24820.
- NAD+ + all-trans-Phytoene => NADH + H+, proton + all-trans-Phytofluene in the chloroplast. 15-cis-phytoene:plastoquinone oxidoreductase (EC 1.3.5.5), encoded by ATSus_1_4G21230.
- NAD+ + all-trans-Phytofluene => NADH + H+, proton + all-trans-zeta-Carotene in the chloroplast. 15-cis-phytoene:acceptor oxidoreductase (EC 1.3.5.5, 1.3.99.30), encoded by ATSus_1_4G21230.
- all-trans-Neurosporene <=> alpha-Zeacarotene in the chloroplast. carotenoid psi-end group lyase (decyclizing); 5.5.1.18, encoded by At5g57030.
- all-trans-Neurosporene <=> beta-Zeacarotene in the chloroplast. carotenoid beta-end group lyase (decyclizing); 5.5.1.19, encoded by At3g10230.
- beta-Zeacarotene <=> 7,8-Dihydro-beta-carotene in the chloroplast. carotenoid beta-end group lyase (decyclizing); 5.5.1.19, encoded by At3g10230.

Genes: ATSus_1_4G21230, ATSus_1_5G65640, ATSus_1_1G17370, ATSus_1_4G32810, ATSus_1_5G51370, ATSus_1_3G48900, ATSus_1_5G55690, ATSus_1_5G24820, At5g57030, At3g10230, At1g10830, At5g17230

Subsystem: Carotenoid metabolism